Cardiolipin Biosynthesis CL(a-13:0/a-13:0/i-13:0/15:0) (SMP0350108)

Organism: Homo sapiens
Category: Metabolite Pathway / Metabolic

Summary:
Cardiolipin (CL) is an important component of the inner mitochondrial membrane where it constitutes about 20% of the total lipid composition. It is essential for the optimal function of numerous enzymes that are involved in mitochondrial energy metabolism (Wikipedia). Cardiolipin biosynthesis occurs mainly in the mitochondria, but there also exists an alternative synthesis route for CDP-diacylglycerol that takes place in the endoplasmic reticulum. This second route may supplement this pathway. All membrane-localized enzymes are coloured dark green in the image. First, dihydroxyacetone phosphate (or glycerone phosphate) from glycolysis is used by the cytosolic enzyme glycerol-3-phosphate dehydrogenase [NAD(+)] to synthesize sn-glycerol 3-phosphate. Second, the mitochondrial outer membrane enzyme glycerol-3-phosphate acyltransferase esterifies an acyl-group to the sn-1 position of sn-glycerol 3-phosphate to form 1-acyl-sn-glycerol 3-phosphate (lysophosphatidic acid or LPA). Third, the enzyme 1-acyl-sn-glycerol-3-phosphate acyltransferase converts LPA into phosphatidic acid (PA or 1,2-diacyl-sn-glycerol 3-phosphate) by esterifying an acyl-group to the sn-2 position of the glycerol backbone. PA is then transferred to the inner mitochondrial membrane to continue cardiolipin synthesis. Fourth, magnesium-dependent phosphatidate cytidylyltransferase catalyzes the conversion of PA into CDP-diacylglycerol. Fifth, CDP-diacylglycerol--glycerol-3-phosphate 3-phosphatidyltransferase synthesizes phosphatidylglycerophosphate (PGP). Sixth, phosphatidylglycerophosphatase and protein-tyrosine phosphatase dephosphorylates PGP to form phosphatidylglycerol (PG). Last, cardiolipin synthase catalyzes the synthesis of cardiolipin by transferring a phosphatidyl group from a second CDP-diacylglycerol to PG. It requires a divalent metal cation cofactor.

Proteins:
Glycerol-3-phosphate dehydrogenase [NAD(+)], cytoplasmic (GPD1, P21695); 1-Acyl-sn-glycerol-3-phosphate acyltransferase epsilon (AGPAT5, Q9NUQ2); Phosphatidate cytidylyltransferase 2 (CDS2, O95674); CDP-diacylglycerol--glycerol-3-phosphate 3-phosphatidyltransferase, mitochondrial (PGS1, Q32NB8); Phosphatidylglycerophosphatase and protein-tyrosine phosphatase 1 (PTPMT1, Q8WUK0); Cardiolipin synthase (CRLS1, Q9UJA2); Glycerol-3-phosphate acyltransferase

Genes in the diagram:
GPAM

Metabolites:
Anteisotridecanoyl-CoA; CDP-DG(a-13:0/a-13:0); Coenzyme A; Cytidine monophosphate; Cytidine triphosphate; Dihydroxyacetone phosphate; Glycerol 3-phosphate; Hydrogen Ion; LysoPA(a-13:0/0:0); NAD; NADH; PA(a-13:0/a-13:0); PG(16:0/16:0); PGP(a-13:0/a-13:0); Phosphate; Pyrophosphate; Water

Reactions among these elements:
1. Dihydroxyacetone phosphate + NADH => Glycerol 3-phosphate + NAD; enzyme: Glycerol-3-phosphate dehydrogenase [NAD(+)], cytoplasmic (GPD1)
2. Anteisotridecanoyl-CoA + Glycerol 3-phosphate => Coenzyme A + LysoPA(a-13:0/0:0); enzyme: Glycerol-3-phosphate acyltransferase (GPAM)
3. LysoPA(a-13:0/0:0) + Anteisotridecanoyl-CoA => PA(a-13:0/a-13:0) + Coenzyme A; enzyme: 1-Acyl-sn-glycerol-3-phosphate acyltransferase epsilon (AGPAT5)
4. Cytidine triphosphate + PA(a-13:0/a-13:0) => Pyrophosphate + CDP-DG(a-13:0/a-13:0); enzyme: Phosphatidate cytidylyltransferase 2 (CDS2)
5. CDP-DG(a-13:0/a-13:0) + Glycerol 3-phosphate => PGP(a-13:0/a-13:0) + Cytidine monophosphate; enzyme: CDP-diacylglycerol--glycerol-3-phosphate 3-phosphatidyltransferase, mitochondrial (PGS1)

References:
PMID 16678169, PMID 21173190, PMID 22409430, PMID 16460752, PMID 24549054, PMID 7772607, PMID 14702039, PMID 17974005